# Oxidative phosphorylation - Actinoplanes sp. SE50/110
KEGG pathway ase00190
Organism: Actinoplanes sp. SE50/110 (Prokaryotes > Bacteria > Actinomycetota > Actinoplanes)
Derived from the reference map by orthology, which does not show that the pathway is active here.
Class: Metabolism > Energy metabolism

[Reactions]
  Ubiquinone + NADH + H+ => Ubiquinol + NAD+. Ubiquinone + NADH + H+ + 4 H+ <=> Ubiquinol + NAD+ + 4 H+ (R11945, EC 7.1.1.2). Catalysed by NADH-quinone oxidoreductase subunit A: nuoA (ACPL_445), ACPL_7851; NADH-quinone oxidoreductase subunit C: nuoC (ACPL_447).

[Other genes on the map]
  ACPL_446: NADH dehydrogenase I subunit
  ACPL_736: NADH dehydrogenase I subunit

[Modules complete in this genome]
  NADH:quinone oxidoreductase, prokaryotes (M00144)
  Cytochrome bc1 complex respiratory unit (M00151)
  Cytochrome c oxidase, prokaryotes (M00155)
  F-type ATPase, prokaryotes and chloroplasts (M00157)
